Fatty acid synthesis in Enterococcus faecium 841V03
Subsystem of AGORA2 Enterococcus faecium 841V03, a genome-scale metabolic model of Enterococcus faecium 841V03, version 2.01. It holds 101 reactions and 6 genes.

reaction | equation | compartment | EC | gene rule | PMID
2-methylpropionyl-ACPmalonyl-[acyl-carrier-protein] C-acyltransferase (decarboxylating) | 2-methylpropionyl-ACP,isobutyryl-ACP + H+ + Malonyl-[acyl-carrier protein] → 4-methyl-3-oxo-pentanoyl-ACP + acyl carrier protein + CO2 | cytosol | 2.3.1.41 | SEU_RS12885 and SEU_RS12865 | -
4-methyl-3-oxo-pentanoyl-ACPNADP+ oxidoreductase | 4-methyl-3-oxo-pentanoyl-ACP + H+ + NADPH ⇌ 4-methyl-3-hydroxy-pentanoyl-ACP + NADP+ | cytosol | 1.1.1.100 | SEU_RS03980 or SEU_RS12870 | -
3-methylbutanoyl-ACPmalonyl-[acyl-carrier-protein] C-acyltransferase (decarboxylating) | 3-methylbutanoyl-ACP,isovaleryl-ACP + H+ + Malonyl-[acyl-carrier protein] → 5-methyl-3-oxo-hexanoyl-ACP + acyl carrier protein + CO2 | cytosol | 2.3.1.41 | SEU_RS12885 and SEU_RS12865 | -
5-methyl-3-oxo-hexanoyl-ACPNADP+ oxidoreductase | 5-methyl-3-oxo-hexanoyl-ACP + H+ + NADPH ⇌ 5-methyl-3-hydroxy-hexanoyl-ACP + NADP+ | cytosol | 1.1.1.100 | SEU_RS03980 or SEU_RS12870 | -
5-methyl-3-hydroxy-hexanoyl-ACP hydro-lyase | 5-methyl-3-hydroxy-hexanoyl-ACP → 5-methyl-trans-hex-2-enoyl-ACP + H2O | cytosol | 4.2.1.59 | - | -
5-methyl-trans-hex-2-enoyl-ACPNAD+ oxidoreductase (A-specific) | 5-methyl-trans-hex-2-enoyl-ACP + H+ + NADH → 5-methyl-hexanoyl-ACP + NAD+ | cytosol | 1.3.1.9 | SEU_RS10535 | -
5-methyl-hexanoyl-ACPmalonyl-[acyl-carrier-protein] C-acyltransferase (decarboxylating) | 5-methyl-hexanoyl-ACP + H+ + Malonyl-[acyl-carrier protein] → 7-methyl-3-oxo-octanoyl-ACP + acyl carrier protein + CO2 | cytosol | 2.3.1.41 | SEU_RS12865 and SEU_RS12885 | -
7-methyl-3-oxo-octanoyl-ACPNADP+ oxidoreductase | 7-methyl-3-oxo-octanoyl-ACP + H+ + NADPH ⇌ 7-methyl-3-hydroxy-octanoyl-ACP + NADP+ | cytosol | 1.1.1.100 | SEU_RS03980 or SEU_RS12870 | -
7-methyl-3-hydroxy-octanoyl-ACP hydro-lyase | 7-methyl-3-hydroxy-octanoyl-ACP → 7-methyl-trans-oct-2-enoyl-ACP + H2O | cytosol | 4.2.1.59 | - | -
7-methyl-trans-oct-2-enoyl-ACPNAD+ oxidoreductase (A-specific) | 7-methyl-trans-oct-2-enoyl-ACP + H+ + NADH → 7-methyl-octanoyl-ACP + NAD+ | cytosol | 1.3.1.9 | SEU_RS10535 | -
7-methyl-octanoyl-ACPmalonyl-[acyl-carrier-protein] C-acyltransferase (decarboxylating) | 7-methyl-octanoyl-ACP + H+ + Malonyl-[acyl-carrier protein] → 9-methyl-3-oxo-decanoyl-ACP + acyl carrier protein + CO2 | cytosol | 2.3.1.41 | SEU_RS12865 and SEU_RS12885 | -
9-methyl-3-oxo-decanoyl-ACPNADP+ oxidoreductase | 9-methyl-3-oxo-decanoyl-ACP + H+ + NADPH ⇌ 9-methyl-3-hydroxy-decanoyl-ACP + NADP+ | cytosol | 1.1.1.100 | SEU_RS12870 or SEU_RS03980 | -
9-methyl-3-hydroxy-decanoyl-ACP hydro-lyase | 9-methyl-3-hydroxy-decanoyl-ACP → 9-methyl-trans-dec-2-enoyl-ACP + H2O | cytosol | 4.2.1.59 | - | -
9-methyl-trans-dec-2-enoyl-ACPNAD+ oxidoreductase (A-specific) | 9-methyl-trans-dec-2-enoyl-ACP + H+ + NADH → 9-methyl-decanoyl-ACP + NAD+ | cytosol | 1.3.1.9 | SEU_RS10535 | -
9-methyl-decanoyl-ACPmalonyl-[acyl-carrier-protein] C-acyltransferase (decarboxylating) | 9-methyl-decanoyl-ACP + H+ + Malonyl-[acyl-carrier protein] → 11-methyl-3-oxo-dodecanoyl-ACP + acyl carrier protein + CO2 | cytosol | 2.3.1.41 | SEU_RS12885 and SEU_RS12865 | -
11-methyl-3-oxo-dodecanoyl-ACPNADP+ oxidoreductase | 11-methyl-3-oxo-dodecanoyl-ACP + H+ + NADPH ⇌ 11-methyl-3-hydroxy-dodecanoyl-ACP + NADP+ | cytosol | 1.1.1.100 | SEU_RS12870 or SEU_RS03980 | -
11-methyl-3-hydroxy-dodecanoyl-ACP hydro-lyase | 11-methyl-3-hydroxy-dodecanoyl-ACP → 11-methyl-trans-dodec-2-enoyl-ACP + H2O | cytosol | 4.2.1.59 | - | -
11-methyl-trans-dodec-2-enoyl-ACPNAD+ oxidoreductase (A-specific) | 11-methyl-trans-dodec-2-enoyl-ACP + H+ + NADH → 11-methyl-dodecanoyl-ACP + NAD+ | cytosol | 1.3.1.9 | SEU_RS10535 | -
11-methyl-dodecanoyl-ACPmalonyl-[acyl-carrier-protein] C-acyltransferase (decarboxylating) | 11-methyl-dodecanoyl-ACP + H+ + Malonyl-[acyl-carrier protein] → 13-methyl-3-oxo-tetra-decanoyl-ACP + acyl carrier protein + CO2 | cytosol | 2.3.1.41 | SEU_RS12865 and SEU_RS12885 | -
13-methyl-3-oxo-tetra-decanoyl-ACPNADP+ oxidoreductase | 13-methyl-3-oxo-tetra-decanoyl-ACP + H+ + NADPH ⇌ 13-methyl-3-hydroxy-tetra-decanoyl-ACP + NADP+ | cytosol | 1.1.1.100 | SEU_RS03980 or SEU_RS12870 | -
13-methyl-3-hydroxy-tetra-decanoyl-ACP hydro-lyase | 13-methyl-3-hydroxy-tetra-decanoyl-ACP → 13-methyl-trans-tetra-dec-2-enoyl-ACP + H2O | cytosol | 4.2.1.59 | - | -
13-methyl-trans-tetra-dec-2-enoyl-ACPNAD+ oxidoreductase (A-specific) | 13-methyl-trans-tetra-dec-2-enoyl-ACP + H+ + NADH → 13-methyl-tetra-decanoyl-ACP + NAD+ | cytosol | 1.3.1.9 | SEU_RS10535 | -
13-methyl-tetra-decanoyl-ACPmalonyl-[acyl-carrier-protein] C-acyltransferase (decarboxylating) | 13-methyl-tetra-decanoyl-ACP + H+ + Malonyl-[acyl-carrier protein] → 15-methyl-3-oxo-hexa-decanoyl-ACP + acyl carrier protein + CO2 | cytosol | 2.3.1.41 | SEU_RS12885 and SEU_RS12865 | -
15-methyl-3-oxo-hexa-decanoyl-ACPNADP+ oxidoreductase | 15-methyl-3-oxo-hexa-decanoyl-ACP + H+ + NADPH ⇌ 15-methyl-3-hydroxy-hexa-decanoyl-ACP + NADP+ | cytosol | 1.1.1.100 | SEU_RS12870 or SEU_RS03980 | -
15-methyl-3-hydroxy-hexa-decanoyl-ACP hydro-lyase | 15-methyl-3-hydroxy-hexa-decanoyl-ACP → 15-methyl-trans-hexa-dec-2-enoyl-ACP + H2O | cytosol | 4.2.1.59 | - | -
15-methyl-trans-hexa-dec-2-enoyl-ACPNAD+ oxidoreductase (A-specific) | 15-methyl-trans-hexa-dec-2-enoyl-ACP + H+ + NADH → 15-methyl-hexa-decanoyl-ACP + NAD+ | cytosol | 1.3.1.9 | SEU_RS10535 | -
4-methyl-3-oxo-hexanoyl-ACPmalonyl-[acyl-carrier-protein] C-acyltransferase (decarboxylating) | 2-methylbutanoyl-ACP,2-methylbutyryl-ACP + H+ + Malonyl-[acyl-carrier protein] → 4-methyl-3-oxo-hexanoyl-ACP + acyl carrier protein + CO2 | cytosol | 2.3.1.41 | SEU_RS12885 and SEU_RS12865 | -
4-methyl-3-oxo-hexanoyl-ACPNADP+ oxidoreductase | 4-methyl-3-oxo-hexanoyl-ACP + H+ + NADPH ⇌ 4-methyl-3-hydroxy-hexanoyl-ACP + NADP+ | cytosol | 1.1.1.100 | SEU_RS03980 or SEU_RS12870 | -
4-methyl-3-hydroxy-hexanoyl-ACP hydro-lyase | 4-methyl-3-hydroxy-hexanoyl-ACP → 4-methyl-trans-hex-2-enoyl-ACP + H2O | cytosol | 4.2.1.59 | - | -
4-methyl-trans-hex-2-enoyl-ACPNAD+ oxidoreductase (A-specific) | 4-methyl-trans-hex-2-enoyl-ACP + H+ + NADH → 4-methyl-hexanoyl-ACP + NAD+ | cytosol | 1.3.1.9 | SEU_RS10535 | -
4-methyl-hexanoyl-ACPmalonyl-[acyl-carrier-protein] C-acyltransferase (decarboxylating) | 4-methyl-hexanoyl-ACP + H+ + Malonyl-[acyl-carrier protein] → 6-methyl-3-oxo-octanoyl-ACP + acyl carrier protein + CO2 | cytosol | 2.3.1.41 | SEU_RS12865 and SEU_RS12885 | -
6-methyl-3-oxo-octanoyl-ACPNADP+ oxidoreductase | 6-methyl-3-oxo-octanoyl-ACP + H+ + NADPH ⇌ 6-methyl-3-hydroxy-octanoyl-ACP + NADP+ | cytosol | 1.1.1.100 | SEU_RS03980 or SEU_RS12870 | -
6-methyl-3-hydroxy-octanoyl-ACP hydro-lyase | 6-methyl-3-hydroxy-octanoyl-ACP → 6-methyl-trans-oct-2-enoyl-ACP + H2O | cytosol | 4.2.1.59 | - | -
6-methyl-trans-oct-2-enoyl-ACPNAD+ oxidoreductase (A-specific) | 6-methyl-trans-oct-2-enoyl-ACP + H+ + NADH → 6-methyl-octanoyl-ACP + NAD+ | cytosol | 1.3.1.9 | SEU_RS10535 | -
6-methyl-octanoyl-ACPmalonyl-[acyl-carrier-protein] C-acyltransferase (decarboxylating) | 6-methyl-octanoyl-ACP + H+ + Malonyl-[acyl-carrier protein] → 8-methyl-3-oxo-decanoyl-ACP + acyl carrier protein + CO2 | cytosol | 2.3.1.41 | SEU_RS12865 and SEU_RS12885 | -
8-methyl-3-oxo-decanoyl-ACPNADP+ oxidoreductase | 8-methyl-3-oxo-decanoyl-ACP + H+ + NADPH ⇌ 8-methyl-3-hydroxy-decanoyl-ACP + NADP+ | cytosol | 1.1.1.100 | SEU_RS03980 or SEU_RS12870 | -
8-methyl-3-hydroxy-decanoyl-ACP hydro-lyase | 8-methyl-3-hydroxy-decanoyl-ACP → 8-methyl-trans-dec-2-enoyl-ACP + H2O | cytosol | 4.2.1.59 | - | -
8-methyl-trans-dec-2-enoyl-ACPNAD+ oxidoreductase (A-specific) | 8-methyl-trans-dec-2-enoyl-ACP + H+ + NADH → 8-methyl-decanoyl-ACP + NAD+ | cytosol | 1.3.1.9 | SEU_RS10535 | -
8-methyl-decanoyl-ACPmalonyl-[acyl-carrier-protein] C-acyltransferase (decarboxylating) | 8-methyl-decanoyl-ACP + H+ + Malonyl-[acyl-carrier protein] → 10-methyl-3-oxo-dodecanoyl-ACP + acyl carrier protein + CO2 | cytosol | 2.3.1.41 | SEU_RS12865 and SEU_RS12885 | -
10-methyl-3-oxo-dodecanoyl-ACPNADP+ oxidoreductase | 10-methyl-3-oxo-dodecanoyl-ACP + H+ + NADPH ⇌ 10-methyl-3-hydroxy-dodecanoyl-ACP + NADP+ | cytosol | 1.1.1.100 | SEU_RS12870 or SEU_RS03980 | -
10-methyl-3-hydroxy-dodecanoyl-ACP hydro-lyase | 10-methyl-3-hydroxy-dodecanoyl-ACP → 10-methyl-trans-dodec-2-enoyl-ACP + H2O | cytosol | 4.2.1.59 | - | -
10-methyl-trans-dodec-2-enoyl-ACPNAD+ oxidoreductase (A-specific) | 10-methyl-trans-dodec-2-enoyl-ACP + H+ + NADH → 10-methyl-dodecanoyl-ACP + NAD+ | cytosol | 1.3.1.9 | SEU_RS10535 | -
10-methyl-dodecanoyl-ACPmalonyl-[acyl-carrier-protein] C-acyltransferase (decarboxylating) | 10-methyl-dodecanoyl-ACP + H+ + Malonyl-[acyl-carrier protein] → 12-methyl-3-oxo-tetra-decanoyl-ACP + acyl carrier protein + CO2 | cytosol | 2.3.1.41 | SEU_RS12865 and SEU_RS12885 | -
12-methyl-3-oxo-tetra-decanoyl-ACPNADP+ oxidoreductase | 12-methyl-3-oxo-tetra-decanoyl-ACP + H+ + NADPH ⇌ 12-methyl-3-hydroxy-tetra-decanoyl-ACP + NADP+ | cytosol | 1.1.1.100 | SEU_RS03980 or SEU_RS12870 | -
12-methyl-3-hydroxy-tetra-decanoyl-ACP hydro-lyase | 12-methyl-3-hydroxy-tetra-decanoyl-ACP → 12-methyl-trans-tetra-dec-2-enoyl-ACP + H2O | cytosol | 4.2.1.59 | - | -
12-methyl-trans-tetra-dec-2-enoyl-ACPNAD+ oxidoreductase (A-specific) | 12-methyl-trans-tetra-dec-2-enoyl-ACP + H+ + NADH → 12-methyl-tetra-decanoyl-ACP + NAD+ | cytosol | 1.3.1.9 | SEU_RS10535 | -
12-methyl-tetra-decanoyl-ACPmalonyl-[acyl-carrier-protein] C-acyltransferase (decarboxylating) | 12-methyl-tetra-decanoyl-ACP + H+ + Malonyl-[acyl-carrier protein] → 14-methyl-3-oxo-hexa-decanoyl-ACP + acyl carrier protein + CO2 | cytosol | 2.3.1.41 | SEU_RS12865 and SEU_RS12885 | -
14-methyl-3-oxo-hexa-decanoyl-ACPNADP+ oxidoreductase | 14-methyl-3-oxo-hexa-decanoyl-ACP + H+ + NADPH ⇌ 14-methyl-3-hydroxy-hexa-decanoyl-ACP + NADP+ | cytosol | 1.1.1.100 | SEU_RS03980 or SEU_RS12870 | -
14-methyl-3-hydroxy-hexa-decanoyl-ACP hydro-lyase | 14-methyl-3-hydroxy-hexa-decanoyl-ACP → 14-methyl-trans-hexa-dec-2-enoyl-ACP + H2O | cytosol | 4.2.1.59 | - | -
14-methyl-trans-hexa-dec-2-enoyl-ACPNAD+ oxidoreductase (A-specific) | 14-methyl-trans-hexa-dec-2-enoyl-ACP + H+ + NADH → 14-methyl-hexa-decanoyl-ACP + NAD+ | cytosol | 1.3.1.9 | SEU_RS10535 | -
enoyl-[acyl-carrier-protein] reductase (NADH) (n-C10:0) | H+ + NADH + trans-Dec-2-enoyl-[acyl-carrier protein] → Decanoyl-ACP (n-C10:0ACP) + NAD+ | cytosol | 1.3.1.9 | SEU_RS10535 | -
3-oxoacyl-[acyl-carrier-protein] synthase (n-C12:0) | Decanoyl-ACP (n-C10:0ACP) + H+ + Malonyl-[acyl-carrier protein] → 3-Oxododecanoyl-[acyl-carrier protein] + acyl carrier protein + CO2 | cytosol | 2.3.1.41 | SEU_RS12865 and SEU_RS12885 | -
3-oxoacyl-[acyl-carrier-protein] reductase (n-C12:0) | 3-Oxododecanoyl-[acyl-carrier protein] + H+ + NADPH ⇌ (R)-3-Hydroxydodecanoyl-[acyl-carrier protein] + NADP+ | cytosol | 1.1.1.100 | SEU_RS03980 or SEU_RS12870 | -
10-methyl-trans-undec-2-enoyl-ACPNAD+ oxidoreductase (A-specific) | 10-methyl-trans-undec-2-enoyl-ACP + H+ + NADH → 10-methyl-undecanoyl-ACP + NAD+ | cytosol | 1.3.1.9 | SEU_RS10535 | -
10-methyl-undecanoyl-ACPmalonyl-[acyl-carrier-protein] C-acyltransferase (decarboxylating) | 10-methyl-undecanoyl-ACP + H+ + Malonyl-[acyl-carrier protein] → 12-methyl-3-oxo-tridecanoyl-ACP + acyl carrier protein + CO2 | cytosol | 2.3.1.41 | SEU_RS12865 and SEU_RS12885 | -
12-methyl-3-oxo-tridecanoyl-ACPNADP+ oxidoreductase | 12-methyl-3-oxo-tridecanoyl-ACP + H+ + NADPH ⇌ 12-methyl-3-hydroxy-tridecanoyl-ACP + NADP+ | cytosol | 1.1.1.100 | SEU_RS03980 or SEU_RS12870 | -
enoyl-[acyl-carrier-protein] reductase (NADH) (n-C12:0) | H+ + NADH + trans-Dodec-2-enoyl-[acyl-carrier protein] → Dodecanoyl-ACP (n-C12:0ACP) + NAD+ | cytosol | 1.3.1.9 | SEU_RS10535 | -
3-oxoacyl-[acyl-carrier-protein] synthase (n-C14:0) | Dodecanoyl-ACP (n-C12:0ACP) + H+ + Malonyl-[acyl-carrier protein] → 3-Oxotetradecanoyl-[acyl-carrier protein] + acyl carrier protein + CO2 | cytosol | 2.3.1.41 | SEU_RS12865 and SEU_RS12885 | -
3-oxoacyl-[acyl-carrier-protein] reductase (n-C14:0) | 3-Oxotetradecanoyl-[acyl-carrier protein] + H+ + NADPH ⇌ (R)-3-Hydroxytetradecanoyl-[acyl-carrier protein] + NADP+ | cytosol | 1.1.1.100 | SEU_RS12870 or SEU_RS03980 | -
12-methyl-trans-tridec-2-enoyl-ACPNAD+ oxidoreductase (A-specific) | 12-methyl-trans-tridec-2-enoyl-ACP + H+ + NADH → 12-methyl-tridecanoyl-ACP + NAD+ | cytosol | 1.3.1.9 | SEU_RS10535 | -
12-methyl-tridecanoyl-ACPmalonyl-[acyl-carrier-protein] C-acyltransferase (decarboxylating) | 12-methyl-tridecanoyl-ACP + H+ + Malonyl-[acyl-carrier protein] → 14-methyl-3-oxo-pentadecanoyl-ACP + acyl carrier protein + CO2 | cytosol | 2.3.1.41 | SEU_RS12865 and SEU_RS12885 | -
14-methyl-3-oxo-pentadecanoyl-ACPNADP+ oxidoreductase | 14-methyl-3-oxo-pentadecanoyl-ACP + H+ + NADPH ⇌ 14-methyl-3-hydroxy-pentadecanoyl-ACP + NADP+ | cytosol | 1.1.1.100 | SEU_RS12870 or SEU_RS03980 | -
enoyl-[acyl-carrier-protein] reductase (NADH) (n-C14:0) | H+ + NADH + trans-Tetradec-2-enoyl-[acyl-carrier protein] → Myristoyl-ACP (n-C14:0ACP) + NAD+ | cytosol | 1.3.1.9 | SEU_RS10535 | -
3-oxoacyl-[acyl-carrier-protein] synthase (n-C16:0) | H+ + Malonyl-[acyl-carrier protein] + Myristoyl-ACP (n-C14:0ACP) → 3-Oxohexadecanoyl-[acyl-carrier protein] + acyl carrier protein + CO2 | cytosol | 2.3.1.41 | SEU_RS12885 and SEU_RS12865 | -
3-oxoacyl-[acyl-carrier-protein] reductase (n-C16:0) | 3-Oxohexadecanoyl-[acyl-carrier protein] + H+ + NADPH ⇌ R-3-hydroxypalmitoyl-[acyl-carrier protein] + NADP+ | cytosol | 1.1.1.100 | SEU_RS12870 or SEU_RS03980 | -
14-methyl-trans-pentadec-2-enoyl-ACPNAD+ oxidoreductase (A-specific) | 14-methyl-trans-pentadec-2-enoyl-ACP + H+ + NADH → 14-methyl-pentadecanoyl-ACP + NAD+ | cytosol | 1.3.1.9 | SEU_RS10535 | -
enoyl-[acyl-carrier-protein] reductase (NADH) (n-C16:0) | H+ + NADH + trans-Hexadec-2-enoyl-[acyl-carrier protein] → NAD+ + Palmitoyl-ACP (n-C16:0ACP) | cytosol | 1.3.1.9 | SEU_RS10535 | -
3-oxoacyl-[acyl-carrier-protein] synthase (n-C18:0) | H+ + Malonyl-[acyl-carrier protein] + Palmitoyl-ACP (n-C16:0ACP) → 3-Oxooctadecanoyl-[acyl-carrier protein] + acyl carrier protein + CO2 | cytosol | 2.3.1.41 | SEU_RS12885 and SEU_RS12865 | -
3-oxoacyl-[acyl-carrier-protein] reductase (n-C18:0) | 3-Oxooctadecanoyl-[acyl-carrier protein] + H+ + NADPH ⇌ (R)-3-Hydroxyoctadecanoyl-[acyl-carrier protein] + NADP+ | cytosol | 1.1.1.100 | SEU_RS03980 or SEU_RS12870 | -
enoyl-[acyl-carrier-protein] reductase (NADH) (n-C18:0) | H+ + NADH + trans-octadec-2-enoyl-[acyl-carrier protein] → NAD+ + Octadecanoyl-ACP (n-C18:0ACP) | cytosol | 1.3.1.9 | SEU_RS10535 | -
enoyl-[acyl-carrier-protein] reductase (NADH) (n-C4:0) | But-2-enoyl-[acyl-carrier protein] + H+ + NADH → Butyryl-ACP (n-C4:0ACP) + NAD+ | cytosol | 1.3.1.9 | SEU_RS10535 | -
3-oxoacyl-[acyl-carrier-protein] synthase (n-C6:0) | Butyryl-ACP (n-C4:0ACP) + H+ + Malonyl-[acyl-carrier protein] → 3-Oxohexanoyl-[acyl-carrier protein] + acyl carrier protein + CO2 | cytosol | 2.3.1.41 | SEU_RS12865 and SEU_RS12885 | -
3-oxoacyl-[acyl-carrier-protein] reductase (n-C6:0) | 3-Oxohexanoyl-[acyl-carrier protein] + H+ + NADPH ⇌ (R)-3-Hydroxyhexanoyl-[acyl-carrier protein] + NADP+ | cytosol | 1.1.1.100 | SEU_RS12870 or SEU_RS03980 | -
4-methyl-trans-pent-2-enoyl-ACPNAD+ oxidoreductase (A-specific) | 4-methyl-trans-pent-2-enoyl-ACP + H+ + NADH → 4-methyl-pentanoyl-ACP + NAD+ | cytosol | 1.3.1.9 | SEU_RS10535 | -
4-methyl-pentanoyl-ACPmalonyl-[acyl-carrier-protein] C-acyltransferase (decarboxylating) | 4-methyl-pentanoyl-ACP + H+ + Malonyl-[acyl-carrier protein] → 6-methyl-3-oxo-heptanoyl-ACP + acyl carrier protein + CO2 | cytosol | 2.3.1.41 | SEU_RS12885 and SEU_RS12865 | -
6-methyl-3-oxo-heptanoyl-ACPNADP+ oxidoreductase | 6-methyl-3-oxo-heptanoyl-ACP + H+ + NADPH ⇌ 6-methyl-3-hydroxy-heptanoyl-ACP + NADP+ | cytosol | 1.1.1.100 | SEU_RS03980 or SEU_RS12870 | -
enoyl-[acyl-carrier-protein] reductase (NADH) (n-C6:0) | H+ + NADH + trans-Hex-2-enoyl-[acyl-carrier protein] → Hexanoyl-ACP (n-C6:0ACP) + NAD+ | cytosol | 1.3.1.9 | SEU_RS10535 | -
3-oxoacyl-[acyl-carrier-protein] synthase (n-C8:0) | H+ + Hexanoyl-ACP (n-C6:0ACP) + Malonyl-[acyl-carrier protein] → 3-Oxooctanoyl-[acyl-carrier protein] + acyl carrier protein + CO2 | cytosol | 2.3.1.41 | SEU_RS12865 and SEU_RS12885 | -
3-oxoacyl-[acyl-carrier-protein] reductase (n-C8:0) | 3-Oxooctanoyl-[acyl-carrier protein] + H+ + NADPH ⇌ (R)-3-Hydroxyoctanoyl-[acyl-carrier protein] + NADP+ | cytosol | 1.1.1.100 | SEU_RS12870 or SEU_RS03980 | -
6-methyl-trans-hept-2-enoyl-ACPNAD+ oxidoreductase (A-specific) | 6-methyl-trans-hept-2-enoyl-ACP + H+ + NADH → 6-methyl-heptanoyl-ACP + NAD+ | cytosol | 1.3.1.9 | SEU_RS10535 | -
6-methyl-heptanoyl-ACPmalonyl-[acyl-carrier-protein] C-acyltransferase (decarboxylating) | 6-methyl-heptanoyl-ACP + H+ + Malonyl-[acyl-carrier protein] → 8-methyl-3-oxo-nonanoyl-ACP + acyl carrier protein + CO2 | cytosol | 2.3.1.41 | SEU_RS12885 and SEU_RS12865 | -
8-methyl-3-oxo-nonanoyl-ACPNADP+ oxidoreductase | 8-methyl-3-oxo-nonanoyl-ACP + H+ + NADPH ⇌ 8-methyl-3-hydroxy-nonanoyl-ACP + NADP+ | cytosol | 1.1.1.100 | SEU_RS12870 or SEU_RS03980 | -
enoyl-[acyl-carrier-protein] reductase (NADH) (n-C8:0) | H+ + NADH + trans-Oct-2-enoyl-[acyl-carrier protein] → NAD+ + Octanoyl-ACP (n-C8:0ACP) | cytosol | 1.3.1.9 | SEU_RS10535 | -
3-oxoacyl-[acyl-carrier-protein] synthase (n-C10:0) | H+ + Malonyl-[acyl-carrier protein] + Octanoyl-ACP (n-C8:0ACP) → 3-Oxodecanoyl-[acyl-carrier protein] + acyl carrier protein + CO2 | cytosol | 2.3.1.41 | SEU_RS12885 and SEU_RS12865 | -
3-oxoacyl-[acyl-carrier-protein] reductase (n-C10:0) | 3-Oxodecanoyl-[acyl-carrier protein] + H+ + NADPH ⇌ (R)-3-Hydroxydecanoyl-[acyl-carrier protein] + NADP+ | cytosol | 1.1.1.100 | SEU_RS03980 or SEU_RS12870 | -
8-methyl-trans-non-2-enoyl-ACPNAD+ oxidoreductase (A-specific) | 8-methyl-trans-non-2-enoyl-ACP + H+ + NADH → 8-methyl-nonanoyl-ACP + NAD+ | cytosol | 1.3.1.9 | SEU_RS10535 | -
8-methyl-nonanoyl-ACPmalonyl-[acyl-carrier-protein] C-acyltransferase (decarboxylating) | 8-methyl-nonanoyl-ACP + H+ + Malonyl-[acyl-carrier protein] → 10-methyl-3-oxo-undecanoyl-ACP + acyl carrier protein + CO2 | cytosol | 2.3.1.41 | SEU_RS12885 and SEU_RS12865 | -
10-methyl-3-oxo-undecanoyl-ACPNADP+ oxidoreductase | 10-methyl-3-oxo-undecanoyl-ACP + H+ + NADPH ⇌ 10-methyl-3-hydroxy-undecanoyl-ACP + NADP+ | cytosol | 1.1.1.100 | SEU_RS12870 or SEU_RS03980 | -
Fatty-Acid- Coenzyme A Ligase (Tetradecanoate) | ATP + CoA + tetradecanoate (n-C14:0) → AMP + Diphosphate + Tetradecanoyl-CoA (n-C14:0CoA) | cytosol | 6.2.1.3 | SEU_RS10045 | -
C160 Fatty Acid Activation | ATP + CoA + Hexadecanoate (n-C16:0) → AMP + Palmitoyl-CoA (n-C16:0CoA) + Diphosphate | cytosol | 6.2.1.3 | SEU_RS10045 | -
Fatty-Acid- Coenzyme A Ligase (Hexadecenoate) | ATP + CoA + Hexadecenoate (n-C16:1) ⇌ AMP + Hexadecenoyl-CoA (n-C16:1CoA) + Diphosphate | cytosol | - | SEU_RS10045 | -
C180 Fatty Acid Activation | ATP + CoA + octadecanoate (n-C18:0) → AMP + Diphosphate + Stearoyl-CoA (n-C18:0CoA) | cytosol | 6.2.1.3 | SEU_RS10045 | -
C181 Fatty Acid Activation | ATP + CoA + octadecenoate (n-C18:1) → AMP + Octadecenoyl-CoA (n-C18:1CoA) + Diphosphate | cytosol | 6.2.1.3 | SEU_RS10045 | -
fatty-acid--CoA ligase (ANTEISO15) | ATP + CoA + Fatty acid (Anteiso-C15:0) ⇌ fa4coa,Anteiso-C15:0 CoA Anteisopentadecanoyl-CoA + AMP + Diphosphate | cytosol | 6.2.1.3 | SEU_RS10045 | -
fatty-acid--CoA ligase (ANTEISO17) | ATP + CoA + Fatty acid (Anteiso-C17:0) ⇌ fa12coa,Anteiso-C17:0 CoA Anteisoheptadecanoyl-CoA + AMP + Diphosphate | cytosol | 6.2.1.3 | SEU_RS10045 | -
fatty-acid--CoA ligase (ISO14) | ATP + CoA + Fatty acid (Iso-C14:0) ⇌ AMP + fa1coa,Iso-C14:0 CoA Isotetradecanoyl-CoA + Diphosphate | cytosol | 6.2.1.3 | SEU_RS10045 | -
fatty-acid--CoA ligase (ISO15) | ATP + CoA + Fatty acid (Iso-C15:0) ⇌ AMP + fa3coa,Iso-C15:0 CoA Isopentadecanoyl-CoA + Diphosphate | cytosol | 6.2.1.3 | SEU_RS10045 | -
fatty-acid--CoA ligase (ISO16) | ATP + CoA + Fatty acid (iso-C16:0) ⇌ AMP + fa6coa,Iso-C16:0 CoA Isohexadecanoyl-CoA + Diphosphate | cytosol | 6.2.1.3 | SEU_RS10045 | -
fatty-acid--CoA ligase (ISO17) | ATP + CoA + Fatty acid (Iso-C17:0) ⇌ AMP + fa11coa, Iso-C17:0 CoA Isoheptadecanoyl-CoA + Diphosphate | cytosol | 6.2.1.3 | SEU_RS10045 | -
beta-ketoacyl-ACP synthase | Acetyl-ACP + H+ + Malonyl-[acyl-carrier protein] → acyl carrier protein + Acetoacetyl-ACP + CO2 | cytosol | 2.3.1.41 | SEU_RS12885 and SEU_RS12865 | -
3-oxoacyl-[acyl-carrier-protein] reductase (n-C4:0) | Acetoacetyl-ACP + H+ + NADPH ⇌ (3R)-3-Hydroxyacyl-[acyl-carrier protein] + NADP+ | cytosol | 1.1.1.100 | SEU_RS03980 or SEU_RS12870 | -